One subsystem of EMBL GEMs Bacillus infantis NRRL B 14911, a genome-scale metabolic model of Bacillus infantis NRRL B 14911: 103 reactions and 127 genes.
The model file names no subsystems; reactions are grouped by the subsystem or pathway that their identifiers have in BiGG, VMH, KEGG or MetaCyc, so a group may be only a fragment of its pathway.

1. 2  hydroxymethyl phenol transport inout via proton symport
   H+ [extracellular space] + 2 Hydroxymethyl phenol [extracellular space] ⇌ H+ [cytosol] + 2 Hydroxymethyl phenol [cytosol]

2. 2 Phosphoglycolate transport inout via proton symport
   H+ [extracellular space] + 2-Phosphoglycolate [extracellular space] ⇌ 2-Phosphoglycolate [cytosol] + H+ [cytosol]

3. 3  AMP transport inout via proton symport
   3'-AMP [extracellular space] + H+ [extracellular space] ⇌ H+ [cytosol] + 3'-AMP [cytosol]

4. 3  CMP transport in via proton symport
   3'-cmp [extracellular space] + H+ [extracellular space] ⇌ H+ [cytosol] + 3'-cmp [cytosol]

5. Guanosine 3  phsophate transport inout via proton symport
   3'-GMP [extracellular space] + H+ [extracellular space] ⇌ H+ [cytosol] + 3'-GMP [cytosol]

6. 3  UMP transport in via proton symport
   3'-UMP [extracellular space] + H+ [extracellular space] ⇌ H+ [cytosol] + 3'-UMP [cytosol]

7. L arabinitol transport via passive diffusion
   L Arabinitol [extracellular space] ⇌ L Arabinitol [cytosol]

8. N-Acetyl-D-glucosamine transport via PEP:Pyr PTS
   Phosphoenolpyruvate [cytosol] + N-Acetyl-D-glucosamine [extracellular space] → N-Acetyl-D-glucosamine 6-phosphate [cytosol] + Pyruvate [cytosol]
   Genes: nagE

9. Acetoin transport via ABC system
   ATP [cytosol] + H2O [cytosol] + R Acetoin [extracellular space] → ADP [cytosol] + H+ [cytosol] + Phosphate [cytosol] + R Acetoin [cytosol]

10. Agmatine/putrescine antiporter (periplasm)
   Putrescine [cytosol] + Agmatine [periplasm] ⇌ Agmatine [cytosol] + Putrescine [periplasm]
   Genes: ACZZZ1_RS13140

11. L-arabinose transport via ABC system, EC 3.6.3.17
   ATP [cytosol] + H2O [cytosol] + L-Arabinose [extracellular space] → ADP [cytosol] + L-Arabinose [cytosol] + H+ [cytosol] + Phosphate [cytosol]
   Genes: ACZZZ1_RS14095 and ACZZZ1_RS01355 and WP_050767297.1

12. Arbutin transport via PEPPyr PTS
   Phosphoenolpyruvate [cytosol] + Arbutin [extracellular space] → Arbutin 6-phosphate [cytosol] + Pyruvate [cytosol]
   Genes: WP_009794289.1 and ptsP and WP_022544561.1

13. Beta Alanine transport in via proton symport
   Beta-Alanine [extracellular space] + H+ [extracellular space] → Beta-Alanine [cytosol] + H+ [cytosol]
   Genes: ACZZZ1_RS13140

14. Calcium efflux  via ABC system, EC 3.6.3, 3.6.3.8
   ATP [cytosol] + Calcium [cytosol] + H2O [cytosol] → ADP [cytosol] + H+ [cytosol] + Phosphate [cytosol] + Calcium [extracellular space]
   Genes: WP_009795974.1

15. Calcium transport inout via proton antiporter
   Calcium [cytosol] + H+ [extracellular space] ⇌ H+ [cytosol] + Calcium [extracellular space]
   Genes: cax

16. Cadmium transport out via ABC system, EC 3.6.3.46
   ATP [cytosol] + Cadmium [cytosol] + H2O [cytosol] → ADP [cytosol] + H+ [cytosol] + Phosphate [cytosol] + Cadmium [extracellular space]
   Genes: WP_022543384.1

17. Cadminum transport out via antiport
   Cadmium [cytosol] + H+ [extracellular space] + Potassium [extracellular space] → H+ [cytosol] + Potassium [cytosol] + Cadmium [extracellular space]
   Genes: ACZZZ1_RS12720

18. Oligo-cellulose (6) transport via ABC system
   ATP [cytosol] + H2O [cytosol] + Cellulose (n=6 repeating units) [extracellular space] → ADP [cytosol] + H+ [cytosol] + Phosphate [cytosol] + Cellulose (n=6 repeating units) [cytosol]

19. Choline transport via ABC system
   ATP [cytosol] + H2O [cytosol] + Choline [extracellular space] → ADP [cytosol] + Choline [cytosol] + H+ [cytosol] + Phosphate [cytosol]
   Genes: WP_009793091.1 and WP_022544375.1

20. Choline sulfate transport in via ABC system
   ATP [cytosol] + H2O [cytosol] + Choline sulfate [extracellular space] → ADP [cytosol] + H+ [cytosol] + Phosphate [cytosol] + Choline sulfate [cytosol]

21. Citrate transport in via Ni complex
   Citrate [extracellular space] + H+ [extracellular space] + Nickel [extracellular space] → Citrate [cytosol] + H+ [cytosol] + Nickel [cytosol]

22. Cobalt transport via ABC system
   ATP [cytosol] + H2O [cytosol] + Co2+ [extracellular space] → ADP [cytosol] + Co2+ [cytosol] + H+ [cytosol] + Phosphate [cytosol]
   Genes: ACZZZ1_RS00890 and WP_009791296.1 and WP_009791297.1

23. L-carnitine transport via ABC system
   ATP [cytosol] + H2O [cytosol] + L-Carnitine [extracellular space] → ADP [cytosol] + L-Carnitine [cytosol] + H+ [cytosol] + Phosphate [cytosol]
   Genes: WP_009793091.1 and WP_022544375.1

24. Cytosine transport in via proton symport
   Cytosine [extracellular space] + H+ [extracellular space] → Cytosine [cytosol] + H+ [cytosol]
   Genes: WP_022544434.1

25. Copper export via ATPase, EC 3.6.3.4
   ATP [cytosol] + Cu2+ [cytosol] + H2O [cytosol] → ADP [cytosol] + H+ [cytosol] + Phosphate [cytosol] + Cu2+ [extracellular space]
   Genes: WP_009793168.1 or WP_009795477.1

26. Cytidine transport in via proton symport
   Cytidine [extracellular space] + H+ [extracellular space] → Cytidine [cytosol] + H+ [cytosol]
   Genes: ACZZZ1_RS12325

27. D-alanine transport via proton symport
   D-Alanine [extracellular space] + H+ [extracellular space] ⇌ D-Alanine [cytosol] + H+ [cytosol]
   Genes: ACZZZ1_RS03780 or WP_009792272.1 or ACZZZ1_RS11895 or ACZZZ1_RS25085

28. Dextrin transport in via proton symport
   H+ [extracellular space] + Dextrin [extracellular space] → H+ [cytosol] + Dextrin [cytosol]

29. Dipeptide transport via ABC system  cgly
   ATP [cytosol] + H2O [cytosol] + Cys-Gly [extracellular space] → ADP [cytosol] + Cys-Gly [cytosol] + H+ [cytosol] + Phosphate [cytosol]
   Genes: WP_009794168.1 and ACZZZ1_RS07990 and ACZZZ1_RS08005 and ACZZZ1_RS08000

30. D-serine transport via proton symport
   H+ [extracellular space] + D-Serine [extracellular space] ⇌ H+ [cytosol] + D-Serine [cytosol]
   Genes: ACZZZ1_RS03780 or ACZZZ1_RS25085

31. Iron (II) transport via ABC system
   ATP [cytosol] + H2O [cytosol] + Fe2+ [extracellular space] → ADP [cytosol] + Fe2+ [cytosol] + H+ [cytosol] + Phosphate [cytosol]
   Genes: WP_009796107.1 or ychF

32. Iron  III  dicitrate transport via ABC system
   ATP [cytosol] + H2O [cytosol] + 2 Citrate [extracellular space] + Fe3+ [extracellular space] → ADP [cytosol] + 2 Citrate [cytosol] + Fe3+ [cytosol] + H+ [cytosol] + Phosphate [cytosol]
   Genes: WP_009793147.1 and ACZZZ1_RS21180 and WP_022544359.1

33. Formate transport in via proton symport
   Formate [extracellular space] + H+ [extracellular space] → Formate [cytosol] + H+ [cytosol]
   Genes: ACZZZ1_RS25275

34. D-fructose transport via PEP:Pyr PTS
   Phosphoenolpyruvate [cytosol] + D-Fructose [extracellular space] → D-Fructose 1-phosphate [cytosol] + Pyruvate [cytosol]
   Genes: WP_009795563.1 or (WP_009794289.1 and ptsP and WP_009795563.1)

35. Fumarate reversible transport via symport
   Fumarate [extracellular space] + H+ [extracellular space] ⇌ Fumarate [cytosol] + H+ [cytosol]
   Genes: ACZZZ1_RS02080

36. D-galactose transport via ABC system, EC 3.6.3.17
   ATP [cytosol] + H2O [cytosol] + D-Galactose [extracellular space] → ADP [cytosol] + D-Galactose [cytosol] + H+ [cytosol] + Phosphate [cytosol]
   Genes: mglC and mglB and WP_022544534.1

37. Galactitol transport via PEP:Pyr PTS
   Phosphoenolpyruvate [cytosol] + Galactitol [extracellular space] → Galactitol 1-phosphate [cytosol] + Pyruvate [cytosol]

38. D gluconate transport via proton symport
   H+ [extracellular space] + D Gluconate [extracellular space] → H+ [cytosol] + D Gluconate [cytosol]

39. D-gluconate transport via proton symport, reversible
   D-Gluconate [extracellular space] + H+ [extracellular space] ⇌ D-Gluconate [cytosol] + H+ [cytosol]
   Genes: ACZZZ1_RS06290

40. D-glucuronate transport via proton symport, reversible
   D-Glucuronate [extracellular space] + H+ [extracellular space] ⇌ D-Glucuronate [cytosol] + H+ [cytosol]

41. L-glutamine transport via ABC system, EC 3.6.3.21
   ATP [cytosol] + H2O [cytosol] + L-Glutamine [extracellular space] → ADP [cytosol] + L-Glutamine [cytosol] + H+ [cytosol] + Phosphate [cytosol]
   Genes: (WP_009791578.1 and ACZZZ1_RS05560 and WP_022543491.1) or (WP_009791871.1 and ACZZZ1_RS05175 and WP_009791873.1)

42. L-glutamate transport via ABC system, EC 3.6.3.21
   ATP [cytosol] + H2O [cytosol] + L-Glutamate [extracellular space] → ADP [cytosol] + L-Glutamate [cytosol] + H+ [cytosol] + Phosphate [cytosol]
   Genes: WP_009791873.1 and WP_009794662.1

43. L glutamate transport via proton symport  reversible
   L-Glutamate [extracellular space] + H+ [extracellular space] ⇌ L-Glutamate [cytosol] + H+ [cytosol]
   Genes: ACZZZ1_RS02080 or ACZZZ1_RS01105

44. Na+/glutamate symport
   L-Glutamate [extracellular space] + Sodium [extracellular space] → L-Glutamate [cytosol] + Sodium [cytosol]
   Genes: WP_009795031.1 or ACZZZ1_RS01105

45. Glycine betaine transport via ABC system
   ATP [cytosol] + H2O [cytosol] + Glycine betaine [extracellular space] → ADP [cytosol] + Glycine betaine [cytosol] + H+ [cytosol] + Phosphate [cytosol]
   Genes: (WP_009793091.1 and WP_022544375.1) or (WP_009794666.1 and WP_009794667.1 and WP_009794668.1)

46. Glycine betaine transport via proton symport, reversible
   Glycine betaine [extracellular space] + H+ [extracellular space] ⇌ Glycine betaine [cytosol] + H+ [cytosol]
   Genes: ACZZZ1_RS11405 or ACZZZ1_RS23900

47. Sn-Glycerol 3-phosphate transport via ABC system, EC 3.6.3.20
   ATP [cytosol] + H2O [cytosol] + Glycerol 3-phosphate [extracellular space] → ADP [cytosol] + Glycerol 3-phosphate [cytosol] + H+ [cytosol] + Phosphate [cytosol]
   Genes: (WP_009795170.1 and ACZZZ1_RS05690 and ACZZZ1_RS05695) or (WP_009792780.1 and WP_009795172.1 and ACZZZ1_RS05690 and ACZZZ1_RS05695)

48. Hydrogen transport
   H2 [cytosol] ⇌ H2 [extracellular space]

49. Hexadecanoate transport via proton symport
   H+ [periplasm] + Hexadecanoate (n-C16:0) [periplasm] → H+ [cytosol] + Hexadecanoate (n-C16:0) [cytosol]
   Genes: WP_035401974.1

50. Hexanesulfonate transport via ABC system
   ATP [cytosol] + H2O [cytosol] + Hexanesulfonate [extracellular space] → ADP [cytosol] + H+ [cytosol] + Phosphate [cytosol] + Hexanesulfonate [cytosol]

51. Mercury transport
   Hg2+ [extracellular space] ⇌ Hg2+ [cytosol]
   Genes: copZ

52. L histidine reversible transport via proton symport
   H+ [extracellular space] + L-Histidine [extracellular space] ⇌ H+ [cytosol] + L-Histidine [cytosol]
   Genes: ACZZZ1_RS13140

53. Hydroquinone transport inout via proton symport
   H+ [extracellular space] + Hydroquinone [extracellular space] ⇌ H+ [cytosol] + Hydroquinone [cytosol]

54. Indoleacetaldehyde transport  extracellular
   Indole 3 acetaldehyde [cytosol] ⇌ Indole 3 acetaldehyde [extracellular space]

55. L isoleucine reversible transport via proton symport
   H+ [extracellular space] + L-Isoleucine [extracellular space] ⇌ H+ [cytosol] + L-Isoleucine [cytosol]
   Genes: brnQ or WP_022543943.1

56. Inositol transport in via proton symport
   H+ [extracellular space] + Myo-Inositol [extracellular space] ⇌ H+ [cytosol] + Myo-Inositol [cytosol]
   Genes: WP_009792747.1

57. Potassium ABC transporter, EC 3.6.3.12
   ATP [cytosol] + H2O [cytosol] + Potassium [extracellular space] → ADP [cytosol] + H+ [cytosol] + Potassium [cytosol] + Phosphate [cytosol]
   Genes: kdpC and kdpB and WP_083783118.1

58. Potassium transport via uniport (facilitated diffusion)
   Potassium [extracellular space] → Potassium [cytosol]
   Genes: WP_009795396.1

59. Lactose transport via ABC system (import)
   ATP [cytosol] + H2O [cytosol] + Lactose [extracellular space] → ADP [cytosol] + H+ [cytosol] + Lactose [cytosol] + Phosphate [cytosol]
   Genes: WP_009792792.1 and WP_009792793.1 and WP_009792794.1

60. L leucine reversible transport via proton symport
   H+ [extracellular space] + L-Leucine [extracellular space] ⇌ H+ [cytosol] + L-Leucine [cytosol]
   Genes: brnQ or WP_022543943.1

61. L lysine transport out via proton antiport reversible
   L-Lysine [cytosol] + H+ [extracellular space] → H+ [cytosol] + L-Lysine [extracellular space]
   Genes: WP_009794425.1

62. Malate HNa lactate antiporter
   L-Lactate [cytosol] + Sodium [cytosol] + 2 H+ [extracellular space] + L-Malate [extracellular space] → 2 H+ [cytosol] + L-Malate [cytosol] + L-Lactate [extracellular space] + Sodium [extracellular space]
   Genes: WP_083783072.1

63. L malate reversible transport via proton symport
   H+ [extracellular space] + L-Malate [extracellular space] ⇌ H+ [cytosol] + L-Malate [cytosol]
   Genes: ACZZZ1_RS02080

64. Namalate symporter
   L-Malate [extracellular space] + Sodium [extracellular space] → L-Malate [cytosol] + Sodium [cytosol]
   Genes: WP_009791886.1

65. Maltose transport via ABC system, EC 3.6.3.19
   ATP [cytosol] + H2O [cytosol] + Maltose [extracellular space] → ADP [cytosol] + H+ [cytosol] + Maltose [cytosol] + Phosphate [cytosol]
   Genes: (ACZZZ1_RS05050 and WP_009792775.1 and ACZZZ1_RS06045) or (ACZZZ1_RS07425 and WP_009794046.1 and ACZZZ1_RS07420)

66. MALTHPabc
   ATP [cytosol] + H2O [cytosol] + Maltoheptaose [extracellular space] → ADP [cytosol] + H+ [cytosol] + Maltoheptaose [cytosol] + Phosphate [cytosol]

67. Maltose transport via PEP:Pyr PTS
   Phosphoenolpyruvate [cytosol] + Maltose [extracellular space] → Maltose 6'-phosphate [cytosol] + Pyruvate [cytosol]

68. D-mannose transport via PEP:Pyr PTS
   Phosphoenolpyruvate [cytosol] + D-Mannose [extracellular space] → D-Mannose 6-phosphate [cytosol] + Pyruvate [cytosol]
   Genes: WP_009792829.1 and WP_009794289.1 and ptsP

69. L-methionine transport via ABC system
   ATP [cytosol] + H2O [cytosol] + L-Methionine [extracellular space] → ADP [cytosol] + H+ [cytosol] + L-Methionine [cytosol] + Phosphate [cytosol]
   Genes: (ACZZZ1_RS21080 and ACZZZ1_RS21085 and ACZZZ1_RS21090) or (WP_009793026.1 and ACZZZ1_RS21740 and ACZZZ1_RS21735)

70. L methionine S oxide transport via ABC system
   ATP [cytosol] + H2O [cytosol] + L Methionine S oxide [extracellular space] → ADP [cytosol] + H+ [cytosol] + Phosphate [cytosol] + L Methionine S oxide [cytosol]
   Genes: ACZZZ1_RS21080 and ACZZZ1_RS21085 and ACZZZ1_RS21090

71. L methionine R oxide transport via ABC system
   ATP [cytosol] + H2O [cytosol] + L methionine R oxide [extracellular space] → ADP [cytosol] + H+ [cytosol] + Phosphate [cytosol] + L methionine R oxide [cytosol]
   Genes: ACZZZ1_RS21080 and ACZZZ1_RS21085 and ACZZZ1_RS21090

72. Magnesium transport in/out via permease (no H+)
   Magnesium [extracellular space] → Magnesium [cytosol]
   Genes: ACZZZ1_RS19425 or WP_009792211.1 or corA or WP_035403318.1

73. Manganese transport via ABC system, EC 3.6.3.35
   ATP [cytosol] + H2O [cytosol] + Mn2+ [extracellular space] → ADP [cytosol] + H+ [cytosol] + Mn2+ [cytosol] + Phosphate [cytosol]
   Genes: ACZZZ1_RS20085 or (WP_009794859.1 and WP_009794860.1) or (WP_009791615.1 and WP_009791616.1 and WP_009791617.1 and WP_022544108.1)

74. Manganese transport in via proton symport
   H+ [extracellular space] + Mn2+ [extracellular space] → H+ [cytosol] + Mn2+ [cytosol]
   Genes: WP_009792875.1

75. Sodium proton antiporter (H:NA is 2)
   Sodium [cytosol] + 2 H+ [extracellular space] → 2 H+ [cytosol] + Sodium [extracellular space]
   Genes: ACZZZ1_RS20545

76. Ammonia ireversible transport (periplasm)
   H+ [periplasm] + Ammonium [periplasm] → H+ [cytosol] + Ammonium [cytosol]
   Genes: ACZZZ1_RS21275

77. O-antigen unit (O5) translocase
   H+ [periplasm] + Undecaprenyl diphosphate galactose-rhamnose-mannose-abequose-acetyl [cytosol] → H+ [cytosol] + Undecaprenyl diphosphate galactose-rhamnose-mannose-abequose-acetyl [periplasm]

78. O-antigen unit (O5) translocase
   Undecaprenyl diphosphate galactose-rhamnose-mannose-abequose-acetyl [periplasm] → Undecaprenyl diphosphate galactose-rhamnose-mannose-abequose-acetyl [extracellular space]

79. PACt2r
   H+ [extracellular space] + Phenylacetic acid [extracellular space] ⇌ H+ [cytosol] + Phenylacetic acid [cytosol]

80. L phenylalanine reversible transport via proton symport
   H+ [extracellular space] + L-Phenylalanine [extracellular space] ⇌ H+ [cytosol] + L-Phenylalanine [cytosol]
   Genes: ACZZZ1_RS13140

81. Phosphate transport via ABC system, EC 3.6.3.27
   ATP [cytosol] + H2O [cytosol] + Phosphate [extracellular space] → ADP [cytosol] + H+ [cytosol] + 2 Phosphate [cytosol]
   Genes: ACZZZ1_RS17990 and WP_009794879.1 and pstA and WP_035403042.1

82. Phosphate transport in/out via three Na+ symporter
   3 Sodium [extracellular space] + Phosphate [extracellular space] → 3 Sodium [cytosol] + Phosphate [cytosol]
   Genes: ACZZZ1_RS18225 or ACZZZ1_RS18015

83. L-proline transport via ABC system
   ATP [cytosol] + H2O [cytosol] + L-Proline [extracellular space] → ADP [cytosol] + H+ [cytosol] + Phosphate [cytosol] + L-Proline [cytosol]
   Genes: WP_009793091.1 and WP_022544375.1

84. Raffinose transport in via proton symport
   H+ [extracellular space] + Raffinose [extracellular space] → H+ [cytosol] + Raffinose [cytosol]

85. Riboflavin transport in via proton symport
   H+ [extracellular space] + Riboflavin [extracellular space] → H+ [cytosol] + Riboflavin [cytosol]
   Genes: ACZZZ1_RS17095

86. Salicin transport via PEP:Pyr PTS
   Phosphoenolpyruvate [cytosol] + Salicin [extracellular space] → Pyruvate [cytosol] + Salicin 6-phosphate [cytosol]
   Genes: WP_009794289.1 and ptsP and WP_022544561.1

87. L serine reversible transport via proton symport
   H+ [extracellular space] + L-Serine [extracellular space] ⇌ H+ [cytosol] + L-Serine [cytosol]
   Genes: ACZZZ1_RS25085

88. Sulfate transport in via proton symport
   H+ [extracellular space] + Sulfate [extracellular space] → H+ [cytosol] + Sulfate [cytosol]
   Genes: ACZZZ1_RS01365 or ACZZZ1_RS01490 or WP_022543912.1

89. Spermidine transport via ABC system, EC 3.6.3.31
   ATP [cytosol] + H2O [cytosol] + Spermidine [extracellular space] → ADP [cytosol] + H+ [cytosol] + Phosphate [cytosol] + Spermidine [cytosol]
   Genes: WP_009793709.1 and ACZZZ1_RS12765 and ACZZZ1_RS12760 and WP_009793712.1

90. Sulfur diffusion
   Sulfur [extracellular space] ⇌ Sulfur [cytosol]
   Genes: none (spontaneous)

91. Sucrose transport via PEP:Pyr PTS
   Phosphoenolpyruvate [cytosol] + Sucrose [extracellular space] → Pyruvate [cytosol] + Sucrose 6-phosphate [cytosol]
   Genes: WP_009794289.1 and ptsP and ACZZZ1_RS15310

92. Thymidine transport in via proton symport
   H+ [extracellular space] + Thymidine [extracellular space] → H+ [cytosol] + Thymidine [cytosol]
   Genes: ACZZZ1_RS12325

93. Trehalose transport via PEP:Pyr PTS, EC 2.7.1.69
   Phosphoenolpyruvate [cytosol] + Trehalose [extracellular space] → Pyruvate [cytosol] + Alpha,alpha'-Trehalose 6-phosphate [cytosol]
   Genes: WP_009794224.1 and WP_009794289.1 and ptsP

94. L tryptophan reversible transport via proton symport
   H+ [extracellular space] + L-Tryptophan [extracellular space] ⇌ H+ [cytosol] + L-Tryptophan [cytosol]
   Genes: ACZZZ1_RS13140 or ACZZZ1_RS06935

95. L tyrosine reversible transport via proton symport
   H+ [extracellular space] + L-Tyrosine [extracellular space] ⇌ H+ [cytosol] + L-Tyrosine [cytosol]
   Genes: ACZZZ1_RS13140

96. Uracil transport in via proton symport
   H+ [extracellular space] + Uracil [extracellular space] → H+ [cytosol] + Uracil [cytosol]
   Genes: WP_009793879.1 or ACZZZ1_RS09290

97. Urate permease
   H+ [extracellular space] + Urate [extracellular space] ⇌ H+ [cytosol] + Urate [cytosol]
   Genes: ACZZZ1_RS16575

98. L valine reversible transport via proton symport
   H+ [extracellular space] + L-Valine [extracellular space] ⇌ H+ [cytosol] + L-Valine [cytosol]
   Genes: brnQ or WP_022543943.1

99. Xanthine transport in via proton symport
   H+ [extracellular space] + Xanthine [extracellular space] → H+ [cytosol] + Xanthine [cytosol]
   Genes: ACZZZ1_RS16575 or WP_009793282.1

100. D-xylose transport via ABC system
   ATP [cytosol] + H2O [cytosol] + D-Xylose [extracellular space] → ADP [cytosol] + H+ [cytosol] + Phosphate [cytosol] + D-Xylose [cytosol]
   Genes: WP_009792083.1 and ACZZZ1_RS24075 and WP_022543393.1

101. D-xylose transport in via proton symport
   H+ [extracellular space] + D-Xylose [extracellular space] → H+ [cytosol] + D-Xylose [cytosol]
   Genes: WP_022543455.1

102. Zinc transport out via antiport
   Zinc [cytosol] + H+ [extracellular space] + Potassium [extracellular space] → H+ [cytosol] + Potassium [cytosol] + Zinc [extracellular space]
   Genes: ACZZZ1_RS12720

103. Zinc transport via ABC system, EC 3.6.3.5
   ATP [cytosol] + H2O [cytosol] + Zinc [extracellular space] → ADP [cytosol] + H+ [cytosol] + Phosphate [cytosol] + Zinc [cytosol]
   Genes: ACZZZ1_RS20085 or (WP_009794859.1 and WP_009794860.1)

Subsystem: Transport